filtered-Reactions.tbl (DriesClose/Validation-PaRMMoSaHN): tetrapyrrole biosynthesis I (from glutamate)
Organism: an organism or community that the file does not name
5 reactions and 5 genes.

1. 5-aminolevulinate hydro-lyase (adding 5-aminolevulinate and cyclizing; porphobilinogen-forming) (rxn00029_c0), EC 4.2.1.24
   2 5-Aminolevulinate => H+ + 2 H2O + Porphobilinogen  (cytosol)
   Genes: KMAKEL_00615
   KEGG R00036; MetaNetX MNXR103095

2. porphobilinogen:(4-[2-carboxyethyl]-3-[carboxymethyl]pyrrol-2-yl)methyltransferase (hydrolysing) (rxn00060_c0), EC 2.5.1.61, 4.3.1.8
   H2O + 4 Porphobilinogen => 4 NH3 + Hydroxymethylbilane  (cytosol)
   Genes: KMAKEL_00625
   KEGG R00084; MetaNetX MNXR100658

3. Hydroxymethylbilane hydro-lyase(cyclizing) (rxn02264_c0), EC 4.2.1.75
   Hydroxymethylbilane <=> H2O + UroporphyrinogenIII  (cytosol)
   Genes: KMAKEL_00620
   KEGG R03165; MetaNetX MNXR105139

4. (S)-4-Amino-5-oxopentanoate 4,5-aminomutase (rxn01629_c0), EC 5.4.3.8
   5-Aminolevulinate <=> L-Glutamate1-semialdehyde  (cytosol)
   Genes: KMAKEL_00610
   KEGG R02272; MetaNetX MNXR99850

5. L-Glutamate:tRNA(Glu) ligase (AMP-forming) (rxn06937_c0), EC 6.1.1.17
   ATP + L-Glutamate + tRNA-Glu => H+ + AMP + PPi + L-Glutamyl-tRNA-Glu  (cytosol)
   Genes: KMAKEL_15505
   KEGG R05578; MetaNetX MNXR100295